One subsystem of SRR9219867.asm1 (Gibbons-Lab/2021_microbiome_course_data), a genome-scale metabolic model of an organism or community that the file does not name: 14 reactions and 2 genes.
The model file names no subsystems; reactions are grouped by the subsystem or pathway that their identifiers have in BiGG, VMH, KEGG or MetaCyc, so a group may be only a fragment of its pathway.

1. 1 Pyrroline 2 carboxylate cyclation
   5-Amino-2-oxopentanoate <-> 1-Pyrroline-2-carboxylate + H2O + H+  (cytosol)
   Genes: none (spontaneous)

2. Aminopeptidase  Ala His
   L alaninylhistidine + H2O -> L-Alanine + L-Histidine  (cytosol)
   Genes: k141_14_24 or k141_207_9

3. Aminopeptidase  Ala Leu
   L alaninylleucine + H2O -> L-Alanine + L-Leucine  (cytosol)
   Genes: k141_14_24 or k141_207_9

4. Hydrolysis of Leucylleucine in the small intestine for cellular uptake, EC 3.4.13
   H2O + Leucylleucine <-> 2 L-Leucine  (cytosol)
   Genes: k141_14_24 or k141_207_9

5. Aminopeptidase  Ala Thr
   L alaninylthreonine + H2O -> L-Alanine + L-Threonine  (cytosol)
   Genes: k141_14_24 or k141_207_9

6. Aminopeptidase  Ala Trp
   L alaninyltryptophan + H2O -> L-Alanine + L-Tryptophan  (cytosol)
   Genes: k141_14_24 or k141_207_9

7. Aminopeptidase  Gly Gln
   L glycinylglutamine + H2O -> L-Glutamine + Glycine  (cytosol)
   Genes: k141_14_24 or k141_207_9

8. Aminopeptidase  Gly Glu
   L glycinylglutamate + H2O -> L-Glutamate + Glycine  (cytosol)
   Genes: k141_14_24 or k141_207_9

9. Aminopeptidase  Gly Met
   L Glycinylmethionine + H2O -> Glycine + L-Methionine  (cytosol)
   Genes: k141_14_24 or k141_207_9

10. Aminopeptidase  Gly Ser
   L glycinylserine + H2O -> Glycine + L-Serine  (cytosol)
   Genes: k141_14_24 or k141_207_9

11. Aminopeptidase  His Gly
   H2O + L histidinylglycine -> Glycine + L-Histidine  (cytosol)
   Genes: k141_14_24 or k141_207_9

12. Aminopeptidase  His His
   H2O + L histidinylhistidine -> 2 L-Histidine  (cytosol)
   Genes: k141_14_24 or k141_207_9

13. Hydrolysis of glycylycine for uptake
   Glycylglycine + H2O -> 2 Glycine  (cytosol)
   Genes: k141_14_24 or k141_207_9

14. Hydrolysis of glycylphenylalanine, EC 3.4.11.2
   Glycylphenylalanine + H2O -> Glycine + L-Phenylalanine  (cytosol)
   Genes: k141_14_24 or k141_207_9

Genes: k141_14_24, k141_207_9

Subsystem: Alternate Carbon and Nitrogen source, Dipeptide Metabolism